Purine Ribonucleosides Degradation (SMP0484431)

Organism: Eubacterium eligens ATCC 27750
Category: Metabolite Pathway / Metabolic
Propagated by homology from SMP0002088

Summary
Purine ribonucleoside degradation leads to the production of alpha-D-ribose-1-phosphate. Xanthosine is transported into the cytosol through a xapB. Once in the cytosol xanthosine interacts with phosphate through a xanthosine phosphorylase resulting in the release of a xanthine and a alpha-D-ribose-1-phosphate. Adenosine is transported through a nupC or a nupG transporter, once inside the cytosol it can either react with a phosphate through a adenosine phosphorylase resultin in the release of a adenine and an alpha-D-ribose-1-phosphate. Adenosine reacts with water and hydrogen ion through a adenosine deaminase resulting in the release of ammonium and inosine. Inosine reacts with phosphate through a inosine phosphorylase resulting in the release of a hypoxanthine and an alpha-D-ribose-1-phosphate. Guanosine reacts with a phosphate through a guanosine phosphorylase resulting in the release of a guanine and a alpha-D-ribose-1-phosphate.